Pathway: Galactose metabolism - Helicobacter pylori F32
KEGG pathway heq00052
Organism: Helicobacter pylori F32 (Prokaryotes > Bacteria > Campylobacterota > Helicobacter)
The steps and any description are KEGG's general ones. This genome's genes are matched to them by orthology.
Class: Metabolism > Carbohydrate metabolism

## Reactions
- UDP-alpha-D-galactose <=> UDP-glucose. UDP-glucose <=> UDP-alpha-D-galactose (R00291, EC 5.1.3.2). Catalysed by UDP-glucose 4-epimerase: galE (HPF32_1031).
- alpha-D-Glucose <=> alpha-D-Glucose 6-phosphate. ATP + alpha-D-Glucose <=> ADP + alpha-D-Glucose 6-phosphate (R01786, EC 2.7.1.2). Catalysed by glucokinase: glk (HPF32_1039).
- D-Glucose 1-phosphate <=> UDP-glucose. UTP + D-Glucose 1-phosphate <=> Diphosphate + UDP-glucose (R00289, EC 2.7.7.9). Catalysed by UTP--glucose-1-phosphate uridylyltransferase: galU (HPF32_0673).
- D-Glucose 1-phosphate <=> alpha-D-Glucose 6-phosphate (R00959, EC 5.4.2.2). Catalysed by phosphomannomutase / phosphoglucomutase: algC (HPF32_1205).
